Gut microbiome atlas model msp_1584: Drug metabolism - other enzymes
Organism: Pseudoflavonifractor capillosus (metagenomic species pangenome msp_1584)
6 reactions.
The model file names no subsystems; reactions are grouped by the subsystem or pathway that their identifiers have in BiGG, VMH, KEGG or MetaCyc, so a group may be only a fragment of its pathway.

1. 5,6-dihydro-5-fluorouracil amidohydrolase (rxn11755), EC 3.5.2.2
   H2O + 5-Fluorodihydrouracil -> H+ + 2-Fluoro-3-ureidopropionic acid  (cytosol)

2. 5-fluorouridine:phosphate alpha-D-ribosyltransferase (rxn11757), EC 2.4.2.3
   Ribose 1-phosphate + 5-FU <-> Phosphate + H+ + 5-Fluorouridine  (cytosol)

3. ATP:5-fluorouridine 5'-phosphotransferase (rxn11760), EC 2.7.1.48
   ATP + 5-Fluorouridine <-> ADP + 5-Fluorouridine monophosphate  (cytosol)

4. 6-thioinosine 5'-monophosphate:NAD+ oxidoreductase (rxn11768), EC 1.1.1.205
   H2O + NAD + 6-Thioinosine 5'-monophosphate <-> NADH + H+ + 6-Thioxanthine 5'-monophosphate  (cytosol)

5. 6-thioxanthine 5'-monophosphate:L-glutamine amido-ligase (rxn11772), EC 6.3.5.2
   PPi + AMP + L-Glutamate + H+ + 6-Thioguanosine monophosphate -> H2O + ATP + L-Glutamine + 6-Thioxanthine 5'-monophosphate  (cytosol)

6. SN38 glucuronide glucuronosohydrolase (rxn11788), EC 3.2.1.31
   H2O + SN-38G -> Glucuronate + SN-38  (cytosol)